Cardiolipin Biosynthesis CL(a-13:0/15:0/i-16:0/17:0) (SMP0232200)

Organism: Homo sapiens
Category: Metabolite Pathway / Metabolic

Description:
Cardiolipin (CL) is an important component of the inner mitochondrial membrane where it constitutes about 20% of the total lipid composition. It is essential for the optimal function of numerous enzymes that are involved in mitochondrial energy metabolism (Wikipedia). Cardiolipin biosynthesis occurs mainly in the mitochondria, but there also exists an alternative synthesis route for CDP-diacylglycerol that takes place in the endoplasmic reticulum. This second route may supplement this pathway. All membrane-localized enzymes are coloured dark green in the image. First, dihydroxyacetone phosphate (or glycerone phosphate) from glycolysis is used by the cytosolic enzyme glycerol-3-phosphate dehydrogenase [NAD(+)] to synthesize sn-glycerol 3-phosphate. Second, the mitochondrial outer membrane enzyme glycerol-3-phosphate acyltransferase esterifies an acyl-group to the sn-1 position of sn-glycerol 3-phosphate to form 1-acyl-sn-glycerol 3-phosphate (lysophosphatidic acid or LPA). Third, the enzyme 1-acyl-sn-glycerol-3-phosphate acyltransferase converts LPA into phosphatidic acid (PA or 1,2-diacyl-sn-glycerol 3-phosphate) by esterifying an acyl-group to the sn-2 position of the glycerol backbone. PA is then transferred to the inner mitochondrial membrane to continue cardiolipin synthesis. Fourth, magnesium-dependent phosphatidate cytidylyltransferase catalyzes the conversion of PA into CDP-diacylglycerol. Fifth, CDP-diacylglycerol--glycerol-3-phosphate 3-phosphatidyltransferase synthesizes phosphatidylglycerophosphate (PGP). Sixth, phosphatidylglycerophosphatase and protein-tyrosine phosphatase dephosphorylates PGP to form phosphatidylglycerol (PG). Last, cardiolipin synthase catalyzes the synthesis of cardiolipin by transferring a phosphatidyl group from a second CDP-diacylglycerol to PG. It requires a divalent metal cation cofactor.

Reactions among these elements:
1. Dihydroxyacetone phosphate + NADH => Glycerol 3-phosphate + NAD; catalyst: Glycerol-3-phosphate dehydrogenase [NAD(+)], cytoplasmic (GPD1)
2. Anteisotridecanoyl-CoA + Glycerol 3-phosphate => Coenzyme A + LysoPA(a-13:0/0:0); catalyst: Glycerol-3-phosphate acyltransferase (GPAM)

Proteins:
Glycerol-3-phosphate dehydrogenase [NAD(+)], cytoplasmic (GPD1, P21695); 1-Acyl-sn-glycerol-3-phosphate acyltransferase epsilon (AGPAT5, Q9NUQ2); Phosphatidate cytidylyltransferase 2 (CDS2, O95674); CDP-diacylglycerol--glycerol-3-phosphate 3-phosphatidyltransferase, mitochondrial (PGS1, Q32NB8); Phosphatidylglycerophosphatase and protein-tyrosine phosphatase 1 (PTPMT1, Q8WUK0); Cardiolipin synthase (CRLS1, Q9UJA2); Glycerol-3-phosphate acyltransferase

Genes in the diagram:
GPAM

Metabolites:
Anteisotridecanoyl-CoA; Coenzyme A; Cytidine monophosphate; Cytidine triphosphate; Dihydroxyacetone phosphate; Glycerol 3-phosphate; Hydrogen Ion; LysoPA(a-13:0/0:0); NAD; NADH; Pentadecanoyl-CoA; PG(16:0/16:0); Phosphate; Pyrophosphate; Water

References:
PMID 16678169, PMID 21173190, PMID 22409430, PMID 18238778, PMID 24549054, PMID 7772607, PMID 14702039, PMID 17974005